De Novo Triacylglycerol Biosynthesis TG(19:0/a-21:0/i-12:0) (SMP0105277, PW106318)

Organism: Rattus norvegicus
Category: Metabolic

Summary
A triglyceride (TG, triacylglycerol, TAG, or triacylglyceride) is an ester derived from glycerol and three fatty acids. Triglycerides are the main constituents of body fat in humans and other animals, as well as vegetable fat. They are also present in the blood to enable the bidirectional transference of adipose fat and blood glucose from the liver, and are a major component of human skin oils (Wikipedia). De novo biosynthesis of triglycerides is also known as the phosphatidic acid pathway, and it is mainly associated with the liver and adipose tissue. All membrane-localized enzymes are coloured dark green in the image. First, dihydroxyacetone phosphate (or glycerone phosphate) from glycolysis is used by the cytosolic enzyme glycerol-3-phosphate dehydrogenase [NAD(+)] to synthesize sn-glycerol 3-phosphate. Second, the mitochondrial outer membrane enzyme glycerol-3-phosphate acyltransferase esterifies an acyl-group to the sn-1 position of sn-glycerol 3-phosphate to form 1-acyl-sn-glycerol 3-phosphate (lysophosphatidic acid or LPA). The next three steps are localized to the endoplasmic reticulum membrane. The enzyme 1-acyl-sn-glycerol-3-phosphate acyltransferase converts LPA into phosphatidic acid (1,2-diacyl-sn-glycerol 3-phosphate) by esterifying an acyl-group to the sn-2 position of the glycerol backbone. Next, magnesium-dependent phosphatidate phosphatase catalyzes the conversion of phosphatidic acid into diacylglycerol. Last, the enzyme diacylglycerol O-acyltransferase synthesizes triacylglycerol from diacylglycerol and a fatty acyl-CoA.

Steps
1. NADH + Dihydroxyacetone phosphate + Hydrogen Ion => NAD + Glycerol 3-phosphate; catalysed by Glycerol-3-phosphate dehydrogenase [NAD(+)], cytoplasmic (Gpd1l)
2. Nonadecanoyl-CoA + Glycerol 3-phosphate => Coenzyme A + LPA(19:0/0:0); catalysed by Glycerol-3-phosphate acyltransferase 2, mitochondrial (Gpat2)
3. Transport: LPA(19:0/0:0) [Mitochondrial Outer Membrane] => LPA(19:0/0:0) [Endoplasmic Reticulum Membrane]
4. Anteisoheneicosanoyl-CoA + LPA(19:0/0:0) => Coenzyme A + PA(19:0/a-21:0); catalysed by 1-acylglycerol-3-phosphate O-acyltransferase 1
5. Water + PA(19:0/a-21:0) => DG(19:0/a-21:0/0:0) + Phosphate; catalysed by Lipin 2
6. DG(19:0/a-21:0/0:0) + Isododecanoyl-CoA => Coenzyme A + TG(19:0/a-21:0/i-12:0); catalysed by Diacylglycerol O-acyltransferase (Dgat1)

Linked pathways
Glycolysis via Dihydroxyacetone phosphate

Proteins
Glycerol-3-phosphate dehydrogenase [NAD(+)] (Gpd1l, D3ZAP9); Glycerol-3-phosphate acyltransferase 2, mitochondrial (Gpat2, D3ZI76); 1-acylglycerol-3-phosphate O-acyltransferase 1; Lipin 2; Diacylglycerol O-acyltransferase 1 (Dgat1, Q9ERM3)

Metabolites
Anteisoheneicosanoyl-CoA; Coenzyme A; DG(19:0/a-21:0/0:0); Dihydroxyacetone phosphate; Glycerol 3-phosphate; Hydrogen Ion; Isododecanoyl-CoA; LPA(19:0/0:0); NAD; NADH; Nonadecanoyl-CoA; PA(19:0/a-21:0); Phosphate; TG(19:0/a-21:0/i-12:0); Water